One subsystem of RA8 (SystemsBioinformatics/pub-data), a genome-scale metabolic model of Pseudomonas putida KT2440: 3 reactions and 5 genes.

1. (S)-3-hydroxybutyryl-CoA dehydrogenase;hydroxybutyryl-coA dehydrogenase;(S)-3-hydroxybutanoyl-CoA dehydrogeanse, EC 1.1.1.35
   NAD+ + (S)-3-hydroxybutanoyl-CoA ⇌ acetoacetyl-CoA + NADH + H+  (system)
   Genes: PP_3755

2. acetyl-CoA acetyltransferase;acetyl-CoA C-acetyltransferase;acetoacetyl-CoA beta-ketothiolase;acetoacetyl-CoA thiolase, EC 2.3.1.9
   2 acetyl-CoA ⇌ acetoacetyl-CoA + CoA  (system)
   Genes: PP_2215 or PP_3754 or PP_4636

3. (S)-3-hydroxybutanoyl-CoA hydro-lyase (crotonoyl-CoA-forming);3-hydroxybutyryl-CoA dehydratase;crotonase;(S)-3-hydroxybutanoyl-CoA hydratase;crotonyl-CoA hydratase, EC 4.2.1.150
   (S)-3-hydroxybutanoyl-CoA ⇌ crotonyl-CoA + H2O  (system)
   Genes: PP_3732

Genes: PP_3755, PP_2215, PP_3754, PP_4636, PP_3732

Subsystem: crotonate fermentation (to acetate and cyclohexane carboxylate)